Lactobacillus delbrueckii subsp. bulgaricus (Tjmoutinho/Lactobacillus): Anthocyanin biosynthesis
Organism: Lactobacillus delbrueckii subsp. bulgaricus
6 reactions and 1 gene.
The model file names no subsystems; reactions are grouped by the subsystem or pathway that their identifiers have in BiGG, VMH, KEGG or MetaCyc, so a group may be only a fragment of its pathway.

reaction | equation | compartment | EC | gene rule | PMID
hydroxycinnamoyl-CoA:anthocyanidin 3,5-diglucoside 5-O-glucoside-6'''-O-hydroxycinnamoyltransferase | 4-Coumaroyl-CoA + Pelargonin ⇌ CoA + Pelargonidin 3-O-beta-D-glucoside 5-O-(6-coumaroyl-beta-D-glucoside) | cytosol | 2.3.1.153 | 1585_._15_._peg_._859 | -
hydroxycinnamoyl-CoA:anthocyanidin 3,5-diglucoside 5-O-glucoside-6'''-O-hydroxycinnamoyltransferase | Caffeoyl-CoA + Cyanin ⇌ CoA + Cyanidin 3-glucoside 5-caffeoylglucoside | cytosol | 2.3.1.153 | 1585_._15_._peg_._859 | -
hydroxycinnamoyl-CoA:anthocyanidin 3,5-diglucoside 5-O-glucoside-6'''-O-hydroxycinnamoyltransferase | Caffeoyl-CoA + Delphin ⇌ CoA + Delphinidin 3-glucoside 5-caffoyl-glucoside | cytosol | 2.3.1.153 | 1585_._15_._peg_._859 | -
hydroxycinnamoyl-CoA:anthocyanidin 3,5-diglucoside 5-O-glucoside-6'''-O-hydroxycinnamoyltransferase | 4-Coumaroyl-CoA + Delphin ⇌ CoA + Delphinidin 3-O-beta-D-glucoside 5-O-(6-coumaroyl-beta-D-glucoside) | cytosol | 2.3.1.153 | 1585_._15_._peg_._859 | -
hydroxycinnamoyl-CoA:anthocyanidin 3,5-diglucoside 5-O-glucoside-6'''-O-hydroxycinnamoyltransferase | Caffeoyl-CoA + Pelargonin ⇌ CoA + Pelargonidin 3-glucoside 5-caffeoylglucoside | cytosol | 2.3.1.153 | 1585_._15_._peg_._859 | -
hydroxycinnamoyl-CoA:anthocyanidin 3,5-diglucoside 5-O-glucoside-6'''-O-hydroxycinnamoyltransferase | 4-Coumaroyl-CoA + Cyanin ⇌ CoA + Cyanidin 3-O-beta-D-glucoside 5-O-(6-coumaroyl-beta-D-glucoside) | cytosol | 2.3.1.153 | 1585_._15_._peg_._859 | -